2-methyl-branched fatty acid beta-oxidation in Isoalcanivorax pacificus
Subsystem of Alcanivorax-pacificus (paromita98/RECONSTRUCTION-OF-GENOME-SCALE-METABOLIC-MODEL), a genome-scale metabolic model of Isoalcanivorax pacificus. It holds 70 reactions and 8 genes.

1. Succinyl-CoA:acetyl-CoA C-acyltransferase (rxn00598_c0), EC 2.3.1.16
   CoA + 3-Oxoadipyl-CoA -> Acetyl-CoA + Succinyl-CoA  (cytosol)

2. acetyl-CoA:propanoyl-CoA 2-C-acetyltransferase (rxn00676_c0), EC 2.3.1.16
   Acetyl-CoA + Propionyl-CoA <-> CoA + 2-Methylacetoacetyl-CoA  (cytosol)

3. (2S,3S)-3-hydroxy-2-methylbutanoyl-CoA:NAD+ oxidoreductase (rxn02933_c0), EC 1.1.1.178
   NAD + 2-methyl-3-hydroxy-butyryl-CoA <-> H+ + NADH + 2-Methylacetoacetyl-CoA  (cytosol)
   Genes: NZ_CP004387_1_1285375_1285965

4. 3-hydroxy-2-methylbutyryl-CoA-dehydrogenase (rxn13419_c0), EC 1.1.1.178
   NAD + 3-Hydroxy-2-methyl-butyryl-CoA <-> 2 H+ + NADH + 2-Methylacetoacetyl-CoA  (cytosol)
   Genes: NZ_CP004387_1_1285375_1285965

5. butanoyl-CoA:acetyl-CoA C-butanoyltransferase (rxn00874_c0), EC 2.3.1.16
   Acetyl-CoA + Butyryl-CoA <-> CoA + 3-Oxohexanoyl-CoA  (cytosol)

6. (S)-Hydroxyhexanoyl-CoA:NAD+ oxidoreductase (rxn03249_c0), EC 1.1.1.35
   NAD + (S)-Hydroxyhexanoyl-CoA <-> H+ + NADH + 3-Oxohexanoyl-CoA  (cytosol)
   Genes: NZ_CP004387_1_2463094_2461097 or NZ_CP004387_1_2848754_2850901

7. Octanoyl-CoA:acetyl-CoA C-acyltransferase (rxn02680_c0), EC 2.3.1.16
   Acetyl-CoA + Octanoyl-CoA <-> CoA + 3-Oxodecanoyl-CoA  (cytosol)

8. (S)-Hydroxydecanoyl-CoA:NAD+ oxidoreductase (rxn03244_c0), EC 1.1.1.35
   NAD + (S)-Hydroxydecanoyl-CoA <-> H+ + NADH + 3-Oxodecanoyl-CoA  (cytosol)
   Genes: NZ_CP004387_1_2463094_2461097 or NZ_CP004387_1_2848754_2850901

9. myristoyl-CoA:acetylCoA C-myristoyltransferase (rxn02804_c0), EC 2.3.1.16
   Acetyl-CoA + Myristoyl-CoA <-> CoA + 3-Oxopalmitoyl-CoA  (cytosol)

10. (S)-3-Hydroxyhexadecanoyl-CoA:NAD+ oxidoreductase (rxn03239_c0), EC 1.1.1.35
   NAD + (S)-3-Hydroxyhexadecanoyl-CoA <-> H+ + NADH + 3-Oxopalmitoyl-CoA  (cytosol)
   Genes: NZ_CP004387_1_2463094_2461097 or NZ_CP004387_1_2848754_2850901

11. Decanoyl-CoA:acetyl-CoA C-acyltransferase (rxn03243_c0), EC 2.3.1.16
   Acetyl-CoA + Decanoyl-CoA <-> CoA + 3-Oxododecanoyl-CoA  (cytosol)

12. (S)-3-Hydroxydodecanoyl-CoA:NAD+ oxidoreductase (rxn03242_c0), EC 1.1.1.35
   NAD + (S)-3-Hydroxydodecanoyl-CoA <-> H+ + NADH + 3-Oxododecanoyl-CoA  (cytosol)
   Genes: NZ_CP004387_1_2463094_2461097 or NZ_CP004387_1_2848754_2850901

13. Hexanoyl-CoA:acetyl-CoA C-acyltransferase (rxn03248_c0), EC 2.3.1.16
   Acetyl-CoA + Hexanoyl-CoA <-> CoA + 3-Oxooctanoyl-CoA  (cytosol)

14. (S)-Hydroxyoctanoyl-CoA:NAD+ oxidoreductase (rxn03246_c0), EC 1.1.1.35
   NAD + (S)-Hydroxyoctanoyl-CoA <-> H+ + NADH + 3-Oxooctanoyl-CoA  (cytosol)
   Genes: NZ_CP004387_1_2463094_2461097 or NZ_CP004387_1_2848754_2850901

15. rxn03796 (rxn03796_c0), EC 2.3.1.16
   CoA + Benzoyl acetyl-CoA <-> H+ + Acetyl-CoA + Benzoyl-CoA  (cytosol)

16. Acyl-CoA:acetyl-CoA C-acyltransferase (rxn05831_c0), EC 2.3.1.16
   Acetyl-CoA + Acyl-CoA <-> CoA + 3-Oxoacyl-CoA  (cytosol)

17. (3S)-3-Hydroxyacyl-CoA:NAD+ oxidoreductase (rxn06037_c0), EC 1.1.1.35
   NAD + (S)-3-Hydroxyacyl-CoA <-> H+ + NADH + 3-Oxoacyl-CoA  (cytosol)
   Genes: NZ_CP004387_1_2463094_2461097 or NZ_CP004387_1_2848754_2850901

18. Lauroyl-CoA:acetyl-CoA C-acyltransferase (rxn06510_c0), EC 2.3.1.16
   Acetyl-CoA + Lauroyl-CoA <-> CoA + 3-Oxotetradecanoyl-CoA  (cytosol)

19. (S)-3-Hydroxytetradecanoyl-CoA:NAD+ oxidoreductase (rxn06777_c0), EC 1.1.1.35
   H+ + NADH + 3-Oxotetradecanoyl-CoA -> NAD + (S)-3-Hydroxytetradecanoyl-CoA  (cytosol)
   Genes: NZ_CP004387_1_2463094_2461097 or NZ_CP004387_1_2848754_2850901

20. (S)-3-Hydroxytetradecanoyl-CoA hydro-lyase (rxn03241_c0), EC 4.2.1.17
   (S)-3-Hydroxytetradecanoyl-CoA <-> H2O + (2E)-Tetradecenoyl-CoA  (cytosol)
   Genes: NZ_CP004387_1_2463094_2461097 or NZ_CP004387_1_2848754_2850901

21. Tetradecanoyl-CoA:(acceptor) 2,3-oxidoreductase (rxn02803_c0), EC 1.3.8.8
   H+ + FAD + Myristoyl-CoA <-> FADH2 + (2E)-Tetradecenoyl-CoA  (cytosol)
   Genes: NZ_CP004387_1_1344399_1342630 or NZ_CP004387_1_3409325_3407625 or NZ_CP004387_1_3411226_3409439 or NZ_CP004387_1_4111880_4113604

22. rxn07681 (rxn07681_c0), EC 2.3.1.16
   Acetyl-CoA + OPC6-CoA <-> CoA + 3-Oxo-OPC8-CoA  (cytosol)

23. rxn07680 (rxn07680_c0), EC 1.1.1.35
   NAD + 3-Hydroxy-OPC8-CoA <-> H+ + NADH + 3-Oxo-OPC8-CoA  (cytosol)
   Genes: NZ_CP004387_1_2463094_2461097 or NZ_CP004387_1_2848754_2850901

24. rxn07685 (rxn07685_c0), EC 2.3.1.16
   Acetyl-CoA + OPC4-CoA <-> CoA + 3-Oxo-OPC6-CoA  (cytosol)

25. rxn07684 (rxn07684_c0), EC 1.1.1.35
   NAD + 3-Hydroxy-OPC6-CoA <-> H+ + NADH + 3-Oxo-OPC6-CoA  (cytosol)
   Genes: NZ_CP004387_1_2463094_2461097 or NZ_CP004387_1_2848754_2850901

26. rxn07689 (rxn07689_c0), EC 2.3.1.16
   Acetyl-CoA + (+)-7-Isojasmonic acid CoA <-> CoA + 3-Oxo-OPC4-CoA  (cytosol)

27. rxn07688 (rxn07688_c0), EC 1.1.1.35
   NAD + 3-Hydroxy-OPC4-CoA <-> H+ + NADH + 3-Oxo-OPC4-CoA  (cytosol)
   Genes: NZ_CP004387_1_2463094_2461097 or NZ_CP004387_1_2848754_2850901

28. rxn07727 (rxn07727_c0), EC 2.3.1.16
   Acetyl-CoA + (4Z,7Z,10Z,13Z,16Z,19Z)-Docosahexaenoyl-CoA <-> CoA + (6Z,9Z,12Z,15Z,18Z,21Z)-3-Oxotetracosahexa-6,9,12,15,18,21-enoyl-CoA  (cytosol)

29. rxn07743 (rxn07743_c0), EC 2.3.1.16
   Acetyl-CoA + (4Z,7Z,10Z,13Z,16Z)-Docosapentaenoyl-CoA <-> CoA + (6Z,9Z,12Z,15Z,18Z)-3-Oxotetracosapenta-6,9,12,15,18-enoyl-CoA  (cytosol)

30. 7-methyl-3-oxo-6-octenoyl-CoA:acetyl-CoA C-acyltransferase (rxn07880_c0), EC 2.3.1.16
   CoA + 7-Methyl-3-oxo-6-octenoyl-CoA <-> Acetyl-CoA + 5-Methylhex-4-enoyl-CoA  (cytosol)

31. 3-methylcrotonyl-CoA:acetyl-CoA C-acyltransferase (rxn07884_c0), EC 2.3.1.16
   CoA + 5-Methyl-3-oxo-4-hexenoyl-CoA <-> H+ + Acetyl-CoA + Dimethylacryloyl-CoA  (cytosol)

32. 3-Hydroxyisopentyl-CoA hydro-lyase (rxn02888_c0), EC 4.2.1.17
   3-Hydroxyisovaleryl-CoA <-> H2O + H+ + Dimethylacryloyl-CoA  (cytosol)
   Genes: NZ_CP004387_1_2463094_2461097 or NZ_CP004387_1_2848754_2850901

33. Butanoate:CoA ligase (AMP-forming) (rxn00873_c0), EC 6.2.1.3
   ATP + CoA + Butyrate -> PPi + H+ + AMP + Butyryl-CoA  (cytosol)

34. (S)-3-Hydroxybutanoyl-CoA:NAD+ oxidoreductase (rxn01451_c0), EC 1.1.1.35
   NAD + (S)-3-Hydroxybutyryl-CoA <-> H+ + NADH + Acetoacetyl-CoA  (cytosol)
   Genes: NZ_CP004387_1_2463094_2461097 or NZ_CP004387_1_2848754_2850901

35. 3-Hydroxypropionyl-CoA hydro-lyase (rxn02181_c0), EC 4.2.1.17
   3-Hydroxypropanoyl-CoA <-> H2O + Acrylyl-CoA  (cytosol)
   Genes: NZ_CP004387_1_2463094_2461097 or NZ_CP004387_1_2848754_2850901

36. Octanoyl-CoA:oxygen 2-oxidoreductase (rxn02679_c0), EC 1.3.8.8
   H+ + FAD + Octanoyl-CoA <-> FADH2 + (2E)-Octenoyl-CoA  (cytosol)
   Genes: NZ_CP004387_1_1344399_1342630 or NZ_CP004387_1_3409325_3407625 or NZ_CP004387_1_3411226_3409439 or NZ_CP004387_1_4111880_4113604

37. (S)-Hydroxyoctanoyl-CoA hydro-lyase (rxn03247_c0), EC 4.2.1.17
   (S)-Hydroxyoctanoyl-CoA <-> H2O + (2E)-Octenoyl-CoA  (cytosol)
   Genes: NZ_CP004387_1_2463094_2461097 or NZ_CP004387_1_2848754_2850901

38. Lauroyl-CoA:(acceptor) 2,3-oxidoreductase (rxn02720_c0), EC 1.3.8.8
   H+ + FAD + Lauroyl-CoA <-> FADH2 + (2E)-Dodecenoyl-CoA  (cytosol)
   Genes: NZ_CP004387_1_1344399_1342630 or NZ_CP004387_1_3409325_3407625 or NZ_CP004387_1_3411226_3409439 or NZ_CP004387_1_4111880_4113604

39. (S)-3-Hydroxydodecanoyl-CoA hydro-lyase (rxn02911_c0), EC 4.2.1.17
   (S)-3-Hydroxydodecanoyl-CoA <-> H2O + (2E)-Dodecenoyl-CoA  (cytosol)
   Genes: NZ_CP004387_1_2463094_2461097 or NZ_CP004387_1_2848754_2850901

40. (2S,3S)-3-Hydroxy-2-methylbutanoyl-CoA hydro-liase (rxn02934_c0), EC 4.2.1.17
   2-methyl-3-hydroxy-butyryl-CoA <-> H2O + Tiglyl-CoA  (cytosol)
   Genes: NZ_CP004387_1_2463094_2461097 or NZ_CP004387_1_2848754_2850901

41. 2-methyl-branched-chain-acyl-CoA:NAD+ 2-oxidoreductase (rxn02267_c0), EC 1.3.8.5, 1.3.1.52
   H+ + NADH + Tiglyl-CoA -> NAD + 2-Methylbutyryl-CoA  (cytosol)

42. Enoyl-CoA-hydratase-1 (rxn13450_c0), EC 4.2.1.17
   H2O + H+ + Tiglyl-CoA <-> 3-Hydroxy-2-methyl-butyryl-CoA  (cytosol)
   Genes: NZ_CP004387_1_2463094_2461097 or NZ_CP004387_1_2848754_2850901

43. (S)-3-Hydroxyisobutyryl-CoA hydro-lyase (rxn02949_c0), EC 4.2.1.17
   H2O + Methacrylyl-CoA <-> (S)-3-Hydroxyisobutyryl-CoA  (cytosol)
   Genes: NZ_CP004387_1_2463094_2461097 or NZ_CP004387_1_2848754_2850901

44. (S)-3-Hydroxyhexadecanoyl-CoA hydro-lyase (rxn03240_c0), EC 4.2.1.17
   (S)-3-Hydroxyhexadecanoyl-CoA <-> H2O + (2E)-Hexadecenoyl-CoA  (cytosol)
   Genes: NZ_CP004387_1_2463094_2461097 or NZ_CP004387_1_2848754_2850901

45. (S)-Hydroxydecanoyl-CoA hydro-lyase (rxn03245_c0), EC 4.2.1.17
   (S)-Hydroxydecanoyl-CoA <-> H2O + (2E)-Decenoyl-CoA  (cytosol)
   Genes: NZ_CP004387_1_2463094_2461097 or NZ_CP004387_1_2848754_2850901

46. Decanoyl-CoA:(acceptor) 2,3-oxidoreductase (rxn03253_c0), EC 1.3.8.8
   H+ + FAD + Decanoyl-CoA <-> FADH2 + (2E)-Decenoyl-CoA  (cytosol)
   Genes: NZ_CP004387_1_1344399_1342630 or NZ_CP004387_1_3409325_3407625 or NZ_CP004387_1_3411226_3409439 or NZ_CP004387_1_4111880_4113604

47. (S)-Hydroxyhexanoyl-CoA hydro-lyase (rxn03250_c0), EC 4.2.1.17
   (S)-Hydroxyhexanoyl-CoA <-> H2O + (2E)-Hexenoyl-CoA  (cytosol)
   Genes: NZ_CP004387_1_2463094_2461097 or NZ_CP004387_1_2848754_2850901

48. Hexanoyl-CoA:(acceptor) 2,3-oxidoreductase (rxn03251_c0), EC 1.3.8.8
   H+ + FAD + Hexanoyl-CoA <-> FADH2 + (2E)-Hexenoyl-CoA  (cytosol)
   Genes: NZ_CP004387_1_1344399_1342630 or NZ_CP004387_1_3409325_3407625 or NZ_CP004387_1_3411226_3409439 or NZ_CP004387_1_4111880_4113604

49. 3alpha,7alpha,24-trihydroxy-5beta-cholestanoyl-CoA:NAD+ oxidoreductase (rxn03287_c0), EC 1.1.1.35
   NAD + 3alpha,7alpha,24-Trihydroxy-5beta-cholestanoyl-CoA <-> H+ + NADH + 3alpha,7alpha-Dihydroxy-5beta-24-oxocholestanoyl-CoA  (cytosol)
   Genes: NZ_CP004387_1_2463094_2461097 or NZ_CP004387_1_2848754_2850901

50. acetyl-CoA C-acyltransferase, putative / 3-ketoacyl-CoA thiolase, putative (rxn03288_c0), EC 2.3.1.16
   CoA + 3alpha,7alpha-Dihydroxy-5beta-24-oxocholestanoyl-CoA -> Propionyl-CoA + Chenodeoxyglycocholoyl-CoA  (cytosol)

51. 3alpha,7alpha,12alpha,24-tetrahydroxy-5beta-cholestanoyl-CoA:NAD+ oxidoreductase (rxn03289_c0), EC 1.1.1.35
   NAD + 3alpha,7alpha,12alpha,24-Tetrahydroxy-5beta-cholestanoyl-CoA <-> H+ + NADH + 3alpha,7alpha,12alpha-Trihydroxy-5beta-24-oxocholestanoyl-CoA  (cytosol)
   Genes: NZ_CP004387_1_2463094_2461097 or NZ_CP004387_1_2848754_2850901

52. 3alpha,7alpha,12alpha,24-tetrahydroxy-5beta-cholestanoyl-CoA:NAD+ oxidoreductase (rxn15495_c0), EC 1.1.1.35
   NAD + (24R,25R)-3alpha,7alpha,12alpha,24-Tetrahydroxy-5beta-cholestan-26- oyl-CoA <-> H+ + NADH + 3alpha,7alpha,12alpha-Trihydroxy-5beta-24-oxocholestanoyl-CoA  (cytosol)
   Genes: NZ_CP004387_1_2463094_2461097 or NZ_CP004387_1_2848754_2850901

53. (3S)-3-Hydroxyacyl-CoA:NAD+ oxidoreductase (rxn03860_c0), EC 1.1.1.35
   NAD + (Hydroxymethylphenyl)succinyl-CoA <-> H+ + NADH + Benzoylsuccinyl-CoA  (cytosol)
   Genes: NZ_CP004387_1_2463094_2461097 or NZ_CP004387_1_2848754_2850901

54. cis-2-Methyl-5-isopropylhexa-2,5-dienoyl-CoA hydro-lyase (rxn04274_c0), EC 4.2.1.17
   H2O + cis-2-Methyl-5-isopropylhexa-2,5-dienoyl-CoA <-> 3-Hydroxy-2,6-dimethyl-5-methylene-heptanoyl-CoA  (cytosol)
   Genes: NZ_CP004387_1_2463094_2461097 or NZ_CP004387_1_2848754_2850901

55. trans-2-Methyl-5-isopropylhexa-2,5-dienoyl-CoA hydro-lyase (rxn04275_c0), EC 4.2.1.17
   H2O + trans-2-Methyl-5-isopropylhexa-2,5-dienoyl-CoA <-> 3-Hydroxy-2,6-dimethyl-5-methylene-heptanoyl-CoA  (cytosol)
   Genes: NZ_CP004387_1_2463094_2461097 or NZ_CP004387_1_2848754_2850901

56. (S)-3-hydroxyacyl-CoA:NAD+ oxidoreductase (rxn04750_c0), EC 1.1.1.35
   H+ + NADH + 3-Oxoadipyl-CoA -> NAD + (3S)-3-Hydroxyadipyl-CoA  (cytosol)
   Genes: NZ_CP004387_1_2463094_2461097 or NZ_CP004387_1_2848754_2850901

57. (3S)-3-hydroxyacyl-CoA hydro-lyase (rxn04751_c0), EC 4.2.1.17
   H2O + 5-Carboxy-2-pentenoyl-CoA <-> H+ + (3S)-3-Hydroxyadipyl-CoA  (cytosol)
   Genes: NZ_CP004387_1_2463094_2461097 or NZ_CP004387_1_2848754_2850901

58. (3S)-3-Hydroxyacyl-CoA hydro-lyase (rxn06216_c0), EC 4.2.1.17
   (S)-3-Hydroxyacyl-CoA <-> H2O + trans-2-Enoyl-CoA  (cytosol)
   Genes: NZ_CP004387_1_2463094_2461097 or NZ_CP004387_1_2848754_2850901

59. (3R)-3-Hydroxyacyl-CoA hydro-lyase (rxn06347_c0), EC 4.2.1.17
   (R)-3-Hydroxyacyl-CoA <-> H2O + cis-2,3-Dehydroacyl-CoA  (cytosol)
   Genes: NZ_CP004387_1_2463094_2461097 or NZ_CP004387_1_2848754_2850901

60. rxn07679 (rxn07679_c0), EC 4.2.1.17
   3-Hydroxy-OPC8-CoA <-> H2O + trans-2-Enoyl-OPC8-CoA  (cytosol)
   Genes: NZ_CP004387_1_2463094_2461097 or NZ_CP004387_1_2848754_2850901

61. rxn07683 (rxn07683_c0), EC 4.2.1.17
   3-Hydroxy-OPC6-CoA <-> H2O + trans-2-Enoyl-OPC6-CoA  (cytosol)
   Genes: NZ_CP004387_1_2463094_2461097 or NZ_CP004387_1_2848754_2850901

62. rxn07687 (rxn07687_c0), EC 4.2.1.17
   3-Hydroxy-OPC4-CoA <-> H2O + trans-2-Enoyl-OPC4-CoA  (cytosol)
   Genes: NZ_CP004387_1_2463094_2461097 or NZ_CP004387_1_2848754_2850901

63. 3-hydroxy-5-methylhex-4-enoyl-CoA hydro-lyase (rxn07882_c0), EC 4.2.1.17
   H2O + (2E)-5-Methylhexa-2,4-dienoyl-CoA <-> 3-Hydroxy-5-methylhex-4-enoyl-CoA  (cytosol)
   Genes: NZ_CP004387_1_2463094_2461097 or NZ_CP004387_1_2848754_2850901

64. 3-hydroxy-5-methylhex-4-enoyl-CoA:NAD+ oxidoreductase (rxn07883_c0), EC 1.1.1.35
   NAD + 3-Hydroxy-5-methylhex-4-enoyl-CoA <-> H+ + NADH + 5-Methyl-3-oxo-4-hexenoyl-CoA  (cytosol)
   Genes: NZ_CP004387_1_2463094_2461097 or NZ_CP004387_1_2848754_2850901

65. 3-hydroxyacyl-CoA dehydratase (3-hydroxyoctadecanoyl-CoA) (rxn08413_c0), EC 4.2.1.17
   (S)-3-Hydroxyoctadecanoyl-CoA <-> H2O + (2E)-Octadecenoyl-CoA  (cytosol)
   Genes: NZ_CP004387_1_2463094_2461097 or NZ_CP004387_1_2848754_2850901

66. 3-hydroxyacyl-CoA dehydrogenase (3-oxooctadecanoyl-CoA) (rxn08700_c0), EC 1.1.1.35
   NAD + (S)-3-Hydroxyoctadecanoyl-CoA -> H+ + NADH + 3-Oxostearoyl-CoA  (cytosol)
   Genes: NZ_CP004387_1_2463094_2461097 or NZ_CP004387_1_2848754_2850901

67. 3-ketoacyl-CoA thiolase (rxn08767_c0), EC 2.3.1.16
   CoA + 3-Oxostearoyl-CoA -> H+ + Acetyl-CoA + Palmitoyl-CoA  (cytosol)

68. Palmitoyl-CoA:oxygen 2-oxidoreductase (rxn00946_c0), EC 1.3.8.8
   H+ + FAD + Palmitoyl-CoA -> FADH2 + (2E)-Hexadecenoyl-CoA  (cytosol)
   Genes: NZ_CP004387_1_1344399_1342630 or NZ_CP004387_1_3409325_3407625 or NZ_CP004387_1_3411226_3409439 or NZ_CP004387_1_4111880_4113604

69. Enoyl-CoA hydratase (rxn11152_c0), EC 4.2.1.17
   H2O + H+ + Methacrylyl-CoA <-> 3-Hydroxyisobutyryl-CoA  (cytosol)
   Genes: NZ_CP004387_1_2463094_2461097 or NZ_CP004387_1_2848754_2850901

70. 3-Hydroxy-2-methylpropanoate:NAD+ oxidoreductase (rxn15510_c0), EC 1.1.1.35
   NAD + (2R)-3-hydroxy-2-methylpropanoate <-> H+ + NADH + (2S)-2-methyl-3-oxopropanoate  (cytosol)
   Genes: NZ_CP004387_1_2463094_2461097 or NZ_CP004387_1_2848754_2850901 or NZ_CP004387_1_2837937_2837059